AGORA2 Lactobacillus buchneri ATCC 11577: Fatty acid synthesis
Organism: Lactobacillus buchneri ATCC 11577
113 reactions and 10 genes.
Reactions are grouped by the subsystem they have in other AGORA2 strains.

- 2-methylpropionyl-ACP,isobutyryl-ACP + H+ + Malonyl-[acyl-carrier protein] → 4-methyl-3-oxo-pentanoyl-ACP + acyl carrier protein + CO2 in the cytoplasm. 2-methylpropionyl-ACPmalonyl-[acyl-carrier-protein] C-acyltransferase (decarboxylating) (EC 2.3.1.41), encoded by 525318.3.peg.1363 and 525318.3.peg.1367.
- 4-methyl-3-oxo-pentanoyl-ACP + H+ + NADPH ⇌ 4-methyl-3-hydroxy-pentanoyl-ACP + NADP+ in the cytoplasm. 4-methyl-3-oxo-pentanoyl-ACPNADP+ oxidoreductase (EC 1.1.1.100), encoded by 525318.3.peg.1366 or 525318.3.peg.1530 or 525318.3.peg.449 or 525318.3.peg.786.
- 4-methyl-3-hydroxy-pentanoyl-ACP → 4-methyl-trans-pent-2-enoyl-ACP + H2O in the cytoplasm. 4-methyl-3-hydroxy-pentanoyl-ACP hydro-lyase (EC 4.2.1.59), encoded by 525318.3.peg.1361 or 525318.3.peg.1369.
- 4-methyl-trans-pent-2-enoyl-ACP + H+ + NADH → 4-methyl-pentanoyl-ACP + NAD+ in the cytoplasm. 4-methyl-trans-pent-2-enoyl-ACPNAD+ oxidoreductase (A-specific) (EC 1.3.1.9), encoded by 525318.3.peg.1373.
- 4-methyl-pentanoyl-ACP + H+ + Malonyl-[acyl-carrier protein] → 6-methyl-3-oxo-heptanoyl-ACP + acyl carrier protein + CO2 in the cytoplasm. 4-methyl-pentanoyl-ACPmalonyl-[acyl-carrier-protein] C-acyltransferase (decarboxylating) (EC 2.3.1.41), encoded by 525318.3.peg.1363 and 525318.3.peg.1367.
- 6-methyl-3-oxo-heptanoyl-ACP + H+ + NADPH ⇌ 6-methyl-3-hydroxy-heptanoyl-ACP + NADP+ in the cytoplasm. 6-methyl-3-oxo-heptanoyl-ACPNADP+ oxidoreductase (EC 1.1.1.100), encoded by 525318.3.peg.1366 or 525318.3.peg.1530 or 525318.3.peg.449 or 525318.3.peg.786.
- 6-methyl-3-hydroxy-heptanoyl-ACP → 6-methyl-trans-hept-2-enoyl-ACP + H2O in the cytoplasm. 6-methyl-3-hydroxy-heptanoyl-ACP hydro-lyase (EC 4.2.1.59), encoded by 525318.3.peg.1361 or 525318.3.peg.1369.
- 6-methyl-trans-hept-2-enoyl-ACP + H+ + NADH → 6-methyl-heptanoyl-ACP + NAD+ in the cytoplasm. 6-methyl-trans-hept-2-enoyl-ACPNAD+ oxidoreductase (A-specific) (EC 1.3.1.9), encoded by 525318.3.peg.1373.
- 6-methyl-heptanoyl-ACP + H+ + Malonyl-[acyl-carrier protein] → 8-methyl-3-oxo-nonanoyl-ACP + acyl carrier protein + CO2 in the cytoplasm. 6-methyl-heptanoyl-ACPmalonyl-[acyl-carrier-protein] C-acyltransferase (decarboxylating) (EC 2.3.1.41), encoded by 525318.3.peg.1363 and 525318.3.peg.1367.
- 8-methyl-3-oxo-nonanoyl-ACP + H+ + NADPH ⇌ 8-methyl-3-hydroxy-nonanoyl-ACP + NADP+ in the cytoplasm. 8-methyl-3-oxo-nonanoyl-ACPNADP+ oxidoreductase (EC 1.1.1.100), encoded by 525318.3.peg.1366 or 525318.3.peg.1530 or 525318.3.peg.449 or 525318.3.peg.786.
- 8-methyl-3-hydroxy-nonanoyl-ACP → 8-methyl-trans-non-2-enoyl-ACP + H2O in the cytoplasm. 8-methyl-3-hydroxy-nonanoyl-ACP hydro-lyase (EC 4.2.1.59), encoded by 525318.3.peg.1361 or 525318.3.peg.1369.
- 8-methyl-trans-non-2-enoyl-ACP + H+ + NADH → 8-methyl-nonanoyl-ACP + NAD+ in the cytoplasm. 8-methyl-trans-non-2-enoyl-ACPNAD+ oxidoreductase (A-specific) (EC 1.3.1.9), encoded by 525318.3.peg.1373.
- 8-methyl-nonanoyl-ACP + H+ + Malonyl-[acyl-carrier protein] → 10-methyl-3-oxo-undecanoyl-ACP + acyl carrier protein + CO2 in the cytoplasm. 8-methyl-nonanoyl-ACPmalonyl-[acyl-carrier-protein] C-acyltransferase (decarboxylating) (EC 2.3.1.41), encoded by 525318.3.peg.1363 and 525318.3.peg.1367.
- 10-methyl-3-oxo-undecanoyl-ACP + H+ + NADPH ⇌ 10-methyl-3-hydroxy-undecanoyl-ACP + NADP+ in the cytoplasm. 10-methyl-3-oxo-undecanoyl-ACPNADP+ oxidoreductase (EC 1.1.1.100), encoded by 525318.3.peg.1366 or 525318.3.peg.1530 or 525318.3.peg.449 or 525318.3.peg.786.
- 10-methyl-3-hydroxy-undecanoyl-ACP → 10-methyl-trans-undec-2-enoyl-ACP + H2O in the cytoplasm. 10-methyl-3-hydroxy-undecanoyl-ACP hydro-lyase (EC 4.2.1.59), encoded by 525318.3.peg.1361 or 525318.3.peg.1369.
- 10-methyl-trans-undec-2-enoyl-ACP + H+ + NADH → 10-methyl-undecanoyl-ACP + NAD+ in the cytoplasm. 10-methyl-trans-undec-2-enoyl-ACPNAD+ oxidoreductase (A-specific) (EC 1.3.1.9), encoded by 525318.3.peg.1373.
- 10-methyl-undecanoyl-ACP + H+ + Malonyl-[acyl-carrier protein] → 12-methyl-3-oxo-tridecanoyl-ACP + acyl carrier protein + CO2 in the cytoplasm. 10-methyl-undecanoyl-ACPmalonyl-[acyl-carrier-protein] C-acyltransferase (decarboxylating) (EC 2.3.1.41), encoded by 525318.3.peg.1363 and 525318.3.peg.1367.
- 12-methyl-3-oxo-tridecanoyl-ACP + H+ + NADPH ⇌ 12-methyl-3-hydroxy-tridecanoyl-ACP + NADP+ in the cytoplasm. 12-methyl-3-oxo-tridecanoyl-ACPNADP+ oxidoreductase (EC 1.1.1.100), encoded by 525318.3.peg.1366 or 525318.3.peg.1530 or 525318.3.peg.449 or 525318.3.peg.786.
- 12-methyl-3-hydroxy-tridecanoyl-ACP → 12-methyl-trans-tridec-2-enoyl-ACP + H2O in the cytoplasm. 12-methyl-3-hydroxy-tridecanoyl-ACP hydro-lyase (EC 4.2.1.59), encoded by 525318.3.peg.1361 or 525318.3.peg.1369.
- 12-methyl-trans-tridec-2-enoyl-ACP + H+ + NADH → 12-methyl-tridecanoyl-ACP + NAD+ in the cytoplasm. 12-methyl-trans-tridec-2-enoyl-ACPNAD+ oxidoreductase (A-specific) (EC 1.3.1.9), encoded by 525318.3.peg.1373.
- 12-methyl-tridecanoyl-ACP + H+ + Malonyl-[acyl-carrier protein] → 14-methyl-3-oxo-pentadecanoyl-ACP + acyl carrier protein + CO2 in the cytoplasm. 12-methyl-tridecanoyl-ACPmalonyl-[acyl-carrier-protein] C-acyltransferase (decarboxylating) (EC 2.3.1.41), encoded by 525318.3.peg.1363 and 525318.3.peg.1367.
- 14-methyl-3-oxo-pentadecanoyl-ACP + H+ + NADPH ⇌ 14-methyl-3-hydroxy-pentadecanoyl-ACP + NADP+ in the cytoplasm. 14-methyl-3-oxo-pentadecanoyl-ACPNADP+ oxidoreductase (EC 1.1.1.100), encoded by 525318.3.peg.1366 or 525318.3.peg.1530 or 525318.3.peg.449 or 525318.3.peg.786.
- 14-methyl-3-hydroxy-pentadecanoyl-ACP → 14-methyl-trans-pentadec-2-enoyl-ACP + H2O in the cytoplasm. 14-methyl-3-hydroxy-pentadecanoyl-ACP hydro-lyase (EC 4.2.1.59), encoded by 525318.3.peg.1361 or 525318.3.peg.1369.
- 14-methyl-trans-pentadec-2-enoyl-ACP + H+ + NADH → 14-methyl-pentadecanoyl-ACP + NAD+ in the cytoplasm. 14-methyl-trans-pentadec-2-enoyl-ACPNAD+ oxidoreductase (A-specific) (EC 1.3.1.9), encoded by 525318.3.peg.1373.
- 3-methylbutanoyl-ACP,isovaleryl-ACP + H+ + Malonyl-[acyl-carrier protein] → 5-methyl-3-oxo-hexanoyl-ACP + acyl carrier protein + CO2 in the cytoplasm. 3-methylbutanoyl-ACPmalonyl-[acyl-carrier-protein] C-acyltransferase (decarboxylating) (EC 2.3.1.41), encoded by 525318.3.peg.1363 and 525318.3.peg.1367.
- 5-methyl-3-oxo-hexanoyl-ACP + H+ + NADPH ⇌ 5-methyl-3-hydroxy-hexanoyl-ACP + NADP+ in the cytoplasm. 5-methyl-3-oxo-hexanoyl-ACPNADP+ oxidoreductase (EC 1.1.1.100), encoded by 525318.3.peg.1366 or 525318.3.peg.1530 or 525318.3.peg.449 or 525318.3.peg.786.
- 5-methyl-3-hydroxy-hexanoyl-ACP → 5-methyl-trans-hex-2-enoyl-ACP + H2O in the cytoplasm. 5-methyl-3-hydroxy-hexanoyl-ACP hydro-lyase (EC 4.2.1.59), encoded by 525318.3.peg.1361 or 525318.3.peg.1369.
- 5-methyl-trans-hex-2-enoyl-ACP + H+ + NADH → 5-methyl-hexanoyl-ACP + NAD+ in the cytoplasm. 5-methyl-trans-hex-2-enoyl-ACPNAD+ oxidoreductase (A-specific) (EC 1.3.1.9), encoded by 525318.3.peg.1373.
- 5-methyl-hexanoyl-ACP + H+ + Malonyl-[acyl-carrier protein] → 7-methyl-3-oxo-octanoyl-ACP + acyl carrier protein + CO2 in the cytoplasm. 5-methyl-hexanoyl-ACPmalonyl-[acyl-carrier-protein] C-acyltransferase (decarboxylating) (EC 2.3.1.41), encoded by 525318.3.peg.1363 and 525318.3.peg.1367.
- 7-methyl-3-oxo-octanoyl-ACP + H+ + NADPH ⇌ 7-methyl-3-hydroxy-octanoyl-ACP + NADP+ in the cytoplasm. 7-methyl-3-oxo-octanoyl-ACPNADP+ oxidoreductase (EC 1.1.1.100), encoded by 525318.3.peg.1366 or 525318.3.peg.1530 or 525318.3.peg.449 or 525318.3.peg.786.
- 7-methyl-3-hydroxy-octanoyl-ACP → 7-methyl-trans-oct-2-enoyl-ACP + H2O in the cytoplasm. 7-methyl-3-hydroxy-octanoyl-ACP hydro-lyase (EC 4.2.1.59), encoded by 525318.3.peg.1361 or 525318.3.peg.1369.
- 7-methyl-trans-oct-2-enoyl-ACP + H+ + NADH → 7-methyl-octanoyl-ACP + NAD+ in the cytoplasm. 7-methyl-trans-oct-2-enoyl-ACPNAD+ oxidoreductase (A-specific) (EC 1.3.1.9), encoded by 525318.3.peg.1373.
- 7-methyl-octanoyl-ACP + H+ + Malonyl-[acyl-carrier protein] → 9-methyl-3-oxo-decanoyl-ACP + acyl carrier protein + CO2 in the cytoplasm. 7-methyl-octanoyl-ACPmalonyl-[acyl-carrier-protein] C-acyltransferase (decarboxylating) (EC 2.3.1.41), encoded by 525318.3.peg.1363 and 525318.3.peg.1367.
- 9-methyl-3-oxo-decanoyl-ACP + H+ + NADPH ⇌ 9-methyl-3-hydroxy-decanoyl-ACP + NADP+ in the cytoplasm. 9-methyl-3-oxo-decanoyl-ACPNADP+ oxidoreductase (EC 1.1.1.100), encoded by 525318.3.peg.1366 or 525318.3.peg.1530 or 525318.3.peg.449 or 525318.3.peg.786.
- 9-methyl-3-hydroxy-decanoyl-ACP → 9-methyl-trans-dec-2-enoyl-ACP + H2O in the cytoplasm. 9-methyl-3-hydroxy-decanoyl-ACP hydro-lyase (EC 4.2.1.59), encoded by 525318.3.peg.1361 or 525318.3.peg.1369.
- 9-methyl-trans-dec-2-enoyl-ACP + H+ + NADH → 9-methyl-decanoyl-ACP + NAD+ in the cytoplasm. 9-methyl-trans-dec-2-enoyl-ACPNAD+ oxidoreductase (A-specific) (EC 1.3.1.9), encoded by 525318.3.peg.1373.
- 9-methyl-decanoyl-ACP + H+ + Malonyl-[acyl-carrier protein] → 11-methyl-3-oxo-dodecanoyl-ACP + acyl carrier protein + CO2 in the cytoplasm. 9-methyl-decanoyl-ACPmalonyl-[acyl-carrier-protein] C-acyltransferase (decarboxylating) (EC 2.3.1.41), encoded by 525318.3.peg.1363 and 525318.3.peg.1367.
- 11-methyl-3-oxo-dodecanoyl-ACP + H+ + NADPH ⇌ 11-methyl-3-hydroxy-dodecanoyl-ACP + NADP+ in the cytoplasm. 11-methyl-3-oxo-dodecanoyl-ACPNADP+ oxidoreductase (EC 1.1.1.100), encoded by 525318.3.peg.1366 or 525318.3.peg.1530 or 525318.3.peg.449 or 525318.3.peg.786.
- 11-methyl-3-hydroxy-dodecanoyl-ACP → 11-methyl-trans-dodec-2-enoyl-ACP + H2O in the cytoplasm. 11-methyl-3-hydroxy-dodecanoyl-ACP hydro-lyase (EC 4.2.1.59), encoded by 525318.3.peg.1361 or 525318.3.peg.1369.
- 11-methyl-trans-dodec-2-enoyl-ACP + H+ + NADH → 11-methyl-dodecanoyl-ACP + NAD+ in the cytoplasm. 11-methyl-trans-dodec-2-enoyl-ACPNAD+ oxidoreductase (A-specific) (EC 1.3.1.9), encoded by 525318.3.peg.1373.
- 11-methyl-dodecanoyl-ACP + H+ + Malonyl-[acyl-carrier protein] → 13-methyl-3-oxo-tetra-decanoyl-ACP + acyl carrier protein + CO2 in the cytoplasm. 11-methyl-dodecanoyl-ACPmalonyl-[acyl-carrier-protein] C-acyltransferase (decarboxylating) (EC 2.3.1.41), encoded by 525318.3.peg.1363 and 525318.3.peg.1367.
- 13-methyl-3-oxo-tetra-decanoyl-ACP + H+ + NADPH ⇌ 13-methyl-3-hydroxy-tetra-decanoyl-ACP + NADP+ in the cytoplasm. 13-methyl-3-oxo-tetra-decanoyl-ACPNADP+ oxidoreductase (EC 1.1.1.100), encoded by 525318.3.peg.1366 or 525318.3.peg.1530 or 525318.3.peg.449 or 525318.3.peg.786.
- 13-methyl-3-hydroxy-tetra-decanoyl-ACP → 13-methyl-trans-tetra-dec-2-enoyl-ACP + H2O in the cytoplasm. 13-methyl-3-hydroxy-tetra-decanoyl-ACP hydro-lyase (EC 4.2.1.59), encoded by 525318.3.peg.1361 or 525318.3.peg.1369.
- 13-methyl-trans-tetra-dec-2-enoyl-ACP + H+ + NADH → 13-methyl-tetra-decanoyl-ACP + NAD+ in the cytoplasm. 13-methyl-trans-tetra-dec-2-enoyl-ACPNAD+ oxidoreductase (A-specific) (EC 1.3.1.9), encoded by 525318.3.peg.1373.
- 13-methyl-tetra-decanoyl-ACP + H+ + Malonyl-[acyl-carrier protein] → 15-methyl-3-oxo-hexa-decanoyl-ACP + acyl carrier protein + CO2 in the cytoplasm. 13-methyl-tetra-decanoyl-ACPmalonyl-[acyl-carrier-protein] C-acyltransferase (decarboxylating) (EC 2.3.1.41), encoded by 525318.3.peg.1363 and 525318.3.peg.1367.
- 15-methyl-3-oxo-hexa-decanoyl-ACP + H+ + NADPH ⇌ 15-methyl-3-hydroxy-hexa-decanoyl-ACP + NADP+ in the cytoplasm. 15-methyl-3-oxo-hexa-decanoyl-ACPNADP+ oxidoreductase (EC 1.1.1.100), encoded by 525318.3.peg.1366 or 525318.3.peg.1530 or 525318.3.peg.449 or 525318.3.peg.786.
- 15-methyl-3-hydroxy-hexa-decanoyl-ACP → 15-methyl-trans-hexa-dec-2-enoyl-ACP + H2O in the cytoplasm. 15-methyl-3-hydroxy-hexa-decanoyl-ACP hydro-lyase (EC 4.2.1.59), encoded by 525318.3.peg.1361 or 525318.3.peg.1369.
- 15-methyl-trans-hexa-dec-2-enoyl-ACP + H+ + NADH → 15-methyl-hexa-decanoyl-ACP + NAD+ in the cytoplasm. 15-methyl-trans-hexa-dec-2-enoyl-ACPNAD+ oxidoreductase (A-specific) (EC 1.3.1.9), encoded by 525318.3.peg.1373.
- 2-methylbutanoyl-ACP,2-methylbutyryl-ACP + H+ + Malonyl-[acyl-carrier protein] → 4-methyl-3-oxo-hexanoyl-ACP + acyl carrier protein + CO2 in the cytoplasm. 4-methyl-3-oxo-hexanoyl-ACPmalonyl-[acyl-carrier-protein] C-acyltransferase (decarboxylating) (EC 2.3.1.41), encoded by 525318.3.peg.1363 and 525318.3.peg.1367.
- 4-methyl-3-oxo-hexanoyl-ACP + H+ + NADPH ⇌ 4-methyl-3-hydroxy-hexanoyl-ACP + NADP+ in the cytoplasm. 4-methyl-3-oxo-hexanoyl-ACPNADP+ oxidoreductase (EC 1.1.1.100), encoded by 525318.3.peg.1366 or 525318.3.peg.1530 or 525318.3.peg.449 or 525318.3.peg.786.
- 4-methyl-3-hydroxy-hexanoyl-ACP → 4-methyl-trans-hex-2-enoyl-ACP + H2O in the cytoplasm. 4-methyl-3-hydroxy-hexanoyl-ACP hydro-lyase (EC 4.2.1.59), encoded by 525318.3.peg.1361 or 525318.3.peg.1369.
- 4-methyl-trans-hex-2-enoyl-ACP + H+ + NADH → 4-methyl-hexanoyl-ACP + NAD+ in the cytoplasm. 4-methyl-trans-hex-2-enoyl-ACPNAD+ oxidoreductase (A-specific) (EC 1.3.1.9), encoded by 525318.3.peg.1373.
- 4-methyl-hexanoyl-ACP + H+ + Malonyl-[acyl-carrier protein] → 6-methyl-3-oxo-octanoyl-ACP + acyl carrier protein + CO2 in the cytoplasm. 4-methyl-hexanoyl-ACPmalonyl-[acyl-carrier-protein] C-acyltransferase (decarboxylating) (EC 2.3.1.41), encoded by 525318.3.peg.1363 and 525318.3.peg.1367.
- 6-methyl-3-oxo-octanoyl-ACP + H+ + NADPH ⇌ 6-methyl-3-hydroxy-octanoyl-ACP + NADP+ in the cytoplasm. 6-methyl-3-oxo-octanoyl-ACPNADP+ oxidoreductase (EC 1.1.1.100), encoded by 525318.3.peg.1366 or 525318.3.peg.1530 or 525318.3.peg.449 or 525318.3.peg.786.
- 6-methyl-3-hydroxy-octanoyl-ACP → 6-methyl-trans-oct-2-enoyl-ACP + H2O in the cytoplasm. 6-methyl-3-hydroxy-octanoyl-ACP hydro-lyase (EC 4.2.1.59), encoded by 525318.3.peg.1361 or 525318.3.peg.1369.
- 6-methyl-trans-oct-2-enoyl-ACP + H+ + NADH → 6-methyl-octanoyl-ACP + NAD+ in the cytoplasm. 6-methyl-trans-oct-2-enoyl-ACPNAD+ oxidoreductase (A-specific) (EC 1.3.1.9), encoded by 525318.3.peg.1373.
- 6-methyl-octanoyl-ACP + H+ + Malonyl-[acyl-carrier protein] → 8-methyl-3-oxo-decanoyl-ACP + acyl carrier protein + CO2 in the cytoplasm. 6-methyl-octanoyl-ACPmalonyl-[acyl-carrier-protein] C-acyltransferase (decarboxylating) (EC 2.3.1.41), encoded by 525318.3.peg.1363 and 525318.3.peg.1367.
- 8-methyl-3-oxo-decanoyl-ACP + H+ + NADPH ⇌ 8-methyl-3-hydroxy-decanoyl-ACP + NADP+ in the cytoplasm. 8-methyl-3-oxo-decanoyl-ACPNADP+ oxidoreductase (EC 1.1.1.100), encoded by 525318.3.peg.1366 or 525318.3.peg.1530 or 525318.3.peg.449 or 525318.3.peg.786.
- 8-methyl-3-hydroxy-decanoyl-ACP → 8-methyl-trans-dec-2-enoyl-ACP + H2O in the cytoplasm. 8-methyl-3-hydroxy-decanoyl-ACP hydro-lyase (EC 4.2.1.59), encoded by 525318.3.peg.1361 or 525318.3.peg.1369.
- 8-methyl-trans-dec-2-enoyl-ACP + H+ + NADH → 8-methyl-decanoyl-ACP + NAD+ in the cytoplasm. 8-methyl-trans-dec-2-enoyl-ACPNAD+ oxidoreductase (A-specific) (EC 1.3.1.9), encoded by 525318.3.peg.1373.
- 8-methyl-decanoyl-ACP + H+ + Malonyl-[acyl-carrier protein] → 10-methyl-3-oxo-dodecanoyl-ACP + acyl carrier protein + CO2 in the cytoplasm. 8-methyl-decanoyl-ACPmalonyl-[acyl-carrier-protein] C-acyltransferase (decarboxylating) (EC 2.3.1.41), encoded by 525318.3.peg.1363 and 525318.3.peg.1367.
- 10-methyl-3-oxo-dodecanoyl-ACP + H+ + NADPH ⇌ 10-methyl-3-hydroxy-dodecanoyl-ACP + NADP+ in the cytoplasm. 10-methyl-3-oxo-dodecanoyl-ACPNADP+ oxidoreductase (EC 1.1.1.100), encoded by 525318.3.peg.1366 or 525318.3.peg.1530 or 525318.3.peg.449 or 525318.3.peg.786.
- 10-methyl-3-hydroxy-dodecanoyl-ACP → 10-methyl-trans-dodec-2-enoyl-ACP + H2O in the cytoplasm. 10-methyl-3-hydroxy-dodecanoyl-ACP hydro-lyase (EC 4.2.1.59), encoded by 525318.3.peg.1361 or 525318.3.peg.1369.
- 10-methyl-trans-dodec-2-enoyl-ACP + H+ + NADH → 10-methyl-dodecanoyl-ACP + NAD+ in the cytoplasm. 10-methyl-trans-dodec-2-enoyl-ACPNAD+ oxidoreductase (A-specific) (EC 1.3.1.9), encoded by 525318.3.peg.1373.
- 10-methyl-dodecanoyl-ACP + H+ + Malonyl-[acyl-carrier protein] → 12-methyl-3-oxo-tetra-decanoyl-ACP + acyl carrier protein + CO2 in the cytoplasm. 10-methyl-dodecanoyl-ACPmalonyl-[acyl-carrier-protein] C-acyltransferase (decarboxylating) (EC 2.3.1.41), encoded by 525318.3.peg.1363 and 525318.3.peg.1367.
- 12-methyl-3-oxo-tetra-decanoyl-ACP + H+ + NADPH ⇌ 12-methyl-3-hydroxy-tetra-decanoyl-ACP + NADP+ in the cytoplasm. 12-methyl-3-oxo-tetra-decanoyl-ACPNADP+ oxidoreductase (EC 1.1.1.100), encoded by 525318.3.peg.1366 or 525318.3.peg.1530 or 525318.3.peg.449 or 525318.3.peg.786.
- 12-methyl-3-hydroxy-tetra-decanoyl-ACP → 12-methyl-trans-tetra-dec-2-enoyl-ACP + H2O in the cytoplasm. 12-methyl-3-hydroxy-tetra-decanoyl-ACP hydro-lyase (EC 4.2.1.59), encoded by 525318.3.peg.1361 or 525318.3.peg.1369.
- 12-methyl-trans-tetra-dec-2-enoyl-ACP + H+ + NADH → 12-methyl-tetra-decanoyl-ACP + NAD+ in the cytoplasm. 12-methyl-trans-tetra-dec-2-enoyl-ACPNAD+ oxidoreductase (A-specific) (EC 1.3.1.9), encoded by 525318.3.peg.1373.
- 12-methyl-tetra-decanoyl-ACP + H+ + Malonyl-[acyl-carrier protein] → 14-methyl-3-oxo-hexa-decanoyl-ACP + acyl carrier protein + CO2 in the cytoplasm. 12-methyl-tetra-decanoyl-ACPmalonyl-[acyl-carrier-protein] C-acyltransferase (decarboxylating) (EC 2.3.1.41), encoded by 525318.3.peg.1363 and 525318.3.peg.1367.
- 14-methyl-3-oxo-hexa-decanoyl-ACP + H+ + NADPH ⇌ 14-methyl-3-hydroxy-hexa-decanoyl-ACP + NADP+ in the cytoplasm. 14-methyl-3-oxo-hexa-decanoyl-ACPNADP+ oxidoreductase (EC 1.1.1.100), encoded by 525318.3.peg.1366 or 525318.3.peg.1530 or 525318.3.peg.449 or 525318.3.peg.786.
- 14-methyl-3-hydroxy-hexa-decanoyl-ACP → 14-methyl-trans-hexa-dec-2-enoyl-ACP + H2O in the cytoplasm. 14-methyl-3-hydroxy-hexa-decanoyl-ACP hydro-lyase (EC 4.2.1.59), encoded by 525318.3.peg.1361 or 525318.3.peg.1369.
- 14-methyl-trans-hexa-dec-2-enoyl-ACP + H+ + NADH → 14-methyl-hexa-decanoyl-ACP + NAD+ in the cytoplasm. 14-methyl-trans-hexa-dec-2-enoyl-ACPNAD+ oxidoreductase (A-specific) (EC 1.3.1.9), encoded by 525318.3.peg.1373.
- Acetoacetyl-CoA + H+ + NADH ⇌ (S)-3-hydroxybutanoyl-CoA(4-) + NAD+ in the cytoplasm. 3-hydroxyacyl-CoA dehydrogenase (acetoacetyl-CoA) (EC 1.1.1.35), encoded by 525318.3.peg.843.
- 3-Oxohexanoyl-CoA + H+ + NADH ⇌ (S)-3-Hydroxyhexanoyl-CoA + NAD+ in the cytoplasm. 3-hydroxyacyl-CoA dehydrogenase (3-oxohexanoyl-CoA) (EC 1.1.1.35), encoded by 525318.3.peg.843.
- 3-Oxooctanoyl-CoA + H+ + NADH ⇌ (S)-3-Hydroxyoctanoyl-CoA + NAD+ in the cytoplasm. 3-hydroxyacyl-CoA dehydrogenase (3-oxooctanoyl-CoA) (EC 1.1.1.35), encoded by 525318.3.peg.843.
- 3-Oxodecanoyl-CoA + H+ + NADH ⇌ (S)-3-Hydroxydecanoyl-CoA + NAD+ in the cytoplasm. 3-hydroxyacyl-CoA dehydrogenase (3-oxodecanoyl-CoA) (EC 1.1.1.35), encoded by 525318.3.peg.843.
- 3-Oxododecanoyl-CoA + H+ + NADH ⇌ (S)-3-Hydroxydodecanoyl-CoA + NAD+ in the cytoplasm. 3-hydroxyacyl-CoA dehydrogenase (3-oxododecanoyl-CoA) (EC 1.1.1.35), encoded by 525318.3.peg.843.
- 3-Oxotetradecanoyl-CoA + H+ + NADH ⇌ (S)-3-Hydroxytetradecanoyl-CoA + NAD+ in the cytoplasm. 3-hydroxyacyl-CoA dehydrogenase (3-oxotetradecanoyl-CoA) (EC 1.1.1.35), encoded by 525318.3.peg.843.
- 3-oxopalmitoyl-CoA(4-) + H+ + NADH ⇌ (S)-3-Hydroxyhexadecanoyl-CoA + NAD+ in the cytoplasm. 3-hydroxyacyl-CoA dehydrogenase (3-oxohexadecanoyl-CoA) (EC 1.1.1.35), encoded by 525318.3.peg.843.
- (2S,3S)-3-hydroxy-2-methylbutanoyl-CoA(4-) + NAD+ ⇌ 2-methylacetoacetyl-CoA(4-) + H+ + NADH in the cytoplasm. 3-hydroxyacyl-CoA dehydrogenase (2-Methylacetoacetyl-CoA) (EC 1.1.1.35), encoded by 525318.3.peg.843.
- (3S)-3-Hydroxyadipyl-CoA + NAD+ → H+ + NADH + 3-Oxoadipyl-CoA in the cytoplasm. 3-hydroxyadipyl-CoA dehydrogenase (NADH) (EC 1.1.1.35), encoded by 525318.3.peg.843.
- Acetyl-ACP + H+ + Malonyl-[acyl-carrier protein] → acyl carrier protein + Acetoacetyl-ACP + CO2 in the cytoplasm. beta-ketoacyl-ACP synthase (EC 2.3.1.41), encoded by 525318.3.peg.1363 and 525318.3.peg.1367.
- Acetoacetyl-ACP + H+ + NADPH ⇌ (3R)-3-Hydroxyacyl-[acyl-carrier protein] + NADP+ in the cytoplasm. 3-oxoacyl-[acyl-carrier-protein] reductase (n-C4:0) (EC 1.1.1.100), encoded by 525318.3.peg.1366 or 525318.3.peg.1530 or 525318.3.peg.449 or 525318.3.peg.786.
- (3R)-3-Hydroxyacyl-[acyl-carrier protein] → But-2-enoyl-[acyl-carrier protein] + H2O in the cytoplasm. 3-hydroxyacyl-[acyl-carrier-protein] dehydratase (n-C4:0) (EC 4.2.1.59), encoded by 525318.3.peg.1361 or 525318.3.peg.1369.
- But-2-enoyl-[acyl-carrier protein] + H+ + NADH → Butyryl-ACP (n-C4:0ACP) + NAD+ in the cytoplasm. enoyl-[acyl-carrier-protein] reductase (NADH) (n-C4:0) (EC 1.3.1.9), encoded by 525318.3.peg.1373.
- Butyryl-ACP (n-C4:0ACP) + H+ + Malonyl-[acyl-carrier protein] → 3-Oxohexanoyl-[acyl-carrier protein] + acyl carrier protein + CO2 in the cytoplasm. 3-oxoacyl-[acyl-carrier-protein] synthase (n-C6:0) (EC 2.3.1.41), encoded by 525318.3.peg.1363 and 525318.3.peg.1367.
- 3-Oxohexanoyl-[acyl-carrier protein] + H+ + NADPH ⇌ (R)-3-Hydroxyhexanoyl-[acyl-carrier protein] + NADP+ in the cytoplasm. 3-oxoacyl-[acyl-carrier-protein] reductase (n-C6:0) (EC 1.1.1.100), encoded by 525318.3.peg.1366 or 525318.3.peg.1530 or 525318.3.peg.449 or 525318.3.peg.786.
- (R)-3-Hydroxyhexanoyl-[acyl-carrier protein] → H2O + trans-Hex-2-enoyl-[acyl-carrier protein] in the cytoplasm. 3-hydroxyacyl-[acyl-carrier-protein] dehydratase (n-C6:0) (EC 4.2.1.59), encoded by 525318.3.peg.1361 or 525318.3.peg.1369.
- H+ + NADH + trans-Hex-2-enoyl-[acyl-carrier protein] → Hexanoyl-ACP (n-C6:0ACP) + NAD+ in the cytoplasm. enoyl-[acyl-carrier-protein] reductase (NADH) (n-C6:0) (EC 1.3.1.9), encoded by 525318.3.peg.1373.
- H+ + Hexanoyl-ACP (n-C6:0ACP) + Malonyl-[acyl-carrier protein] → 3-Oxooctanoyl-[acyl-carrier protein] + acyl carrier protein + CO2 in the cytoplasm. 3-oxoacyl-[acyl-carrier-protein] synthase (n-C8:0) (EC 2.3.1.41), encoded by 525318.3.peg.1363 and 525318.3.peg.1367.
- 3-Oxooctanoyl-[acyl-carrier protein] + H+ + NADPH ⇌ (R)-3-Hydroxyoctanoyl-[acyl-carrier protein] + NADP+ in the cytoplasm. 3-oxoacyl-[acyl-carrier-protein] reductase (n-C8:0) (EC 1.1.1.100), encoded by 525318.3.peg.1366 or 525318.3.peg.1530 or 525318.3.peg.449 or 525318.3.peg.786.
- (R)-3-Hydroxyoctanoyl-[acyl-carrier protein] → H2O + trans-Oct-2-enoyl-[acyl-carrier protein] in the cytoplasm. 3-hydroxyacyl-[acyl-carrier-protein] dehydratase (n-C8:0) (EC 4.2.1.59), encoded by 525318.3.peg.1361 or 525318.3.peg.1369.
- H+ + NADH + trans-Oct-2-enoyl-[acyl-carrier protein] → NAD+ + Octanoyl-ACP (n-C8:0ACP) in the cytoplasm. enoyl-[acyl-carrier-protein] reductase (NADH) (n-C8:0) (EC 1.3.1.9), encoded by 525318.3.peg.1373.
- H+ + Malonyl-[acyl-carrier protein] + Octanoyl-ACP (n-C8:0ACP) → 3-Oxodecanoyl-[acyl-carrier protein] + acyl carrier protein + CO2 in the cytoplasm. 3-oxoacyl-[acyl-carrier-protein] synthase (n-C10:0) (EC 2.3.1.41), encoded by 525318.3.peg.1363 and 525318.3.peg.1367.
- 3-Oxodecanoyl-[acyl-carrier protein] + H+ + NADPH ⇌ (R)-3-Hydroxydecanoyl-[acyl-carrier protein] + NADP+ in the cytoplasm. 3-oxoacyl-[acyl-carrier-protein] reductase (n-C10:0) (EC 1.1.1.100), encoded by 525318.3.peg.1366 or 525318.3.peg.1530 or 525318.3.peg.449 or 525318.3.peg.786.
- (R)-3-Hydroxydecanoyl-[acyl-carrier protein] → H2O + trans-Dec-2-enoyl-[acyl-carrier protein] in the cytoplasm. 3-hydroxyacyl-[acyl-carrier-protein] dehydratase (n-C10:0) (EC 4.2.1.59), encoded by 525318.3.peg.1361 or 525318.3.peg.1369.
- H+ + NADH + trans-Dec-2-enoyl-[acyl-carrier protein] → Decanoyl-ACP (n-C10:0ACP) + NAD+ in the cytoplasm. enoyl-[acyl-carrier-protein] reductase (NADH) (n-C10:0) (EC 1.3.1.9), encoded by 525318.3.peg.1373.
- Decanoyl-ACP (n-C10:0ACP) + H+ + Malonyl-[acyl-carrier protein] → 3-Oxododecanoyl-[acyl-carrier protein] + acyl carrier protein + CO2 in the cytoplasm. 3-oxoacyl-[acyl-carrier-protein] synthase (n-C12:0) (EC 2.3.1.41), encoded by 525318.3.peg.1363 and 525318.3.peg.1367.
- 3-Oxododecanoyl-[acyl-carrier protein] + H+ + NADPH ⇌ (R)-3-Hydroxydodecanoyl-[acyl-carrier protein] + NADP+ in the cytoplasm. 3-oxoacyl-[acyl-carrier-protein] reductase (n-C12:0) (EC 1.1.1.100), encoded by 525318.3.peg.1366 or 525318.3.peg.1530 or 525318.3.peg.449 or 525318.3.peg.786.
- (R)-3-Hydroxydodecanoyl-[acyl-carrier protein] → H2O + trans-Dodec-2-enoyl-[acyl-carrier protein] in the cytoplasm. 3-hydroxyacyl-[acyl-carrier-protein] dehydratase (n-C12:0) (EC 4.2.1.59), encoded by 525318.3.peg.1361 or 525318.3.peg.1369.
- H+ + NADH + trans-Dodec-2-enoyl-[acyl-carrier protein] → Dodecanoyl-ACP (n-C12:0ACP) + NAD+ in the cytoplasm. enoyl-[acyl-carrier-protein] reductase (NADH) (n-C12:0) (EC 1.3.1.9), encoded by 525318.3.peg.1373.
- Dodecanoyl-ACP (n-C12:0ACP) + H+ + Malonyl-[acyl-carrier protein] → 3-Oxotetradecanoyl-[acyl-carrier protein] + acyl carrier protein + CO2 in the cytoplasm. 3-oxoacyl-[acyl-carrier-protein] synthase (n-C14:0) (EC 2.3.1.41), encoded by 525318.3.peg.1363 and 525318.3.peg.1367.
- 3-Oxotetradecanoyl-[acyl-carrier protein] + H+ + NADPH ⇌ (R)-3-Hydroxytetradecanoyl-[acyl-carrier protein] + NADP+ in the cytoplasm. 3-oxoacyl-[acyl-carrier-protein] reductase (n-C14:0) (EC 1.1.1.100), encoded by 525318.3.peg.1366 or 525318.3.peg.1530 or 525318.3.peg.449 or 525318.3.peg.786.
- (R)-3-Hydroxytetradecanoyl-[acyl-carrier protein] → H2O + trans-Tetradec-2-enoyl-[acyl-carrier protein] in the cytoplasm. 3-hydroxyacyl-[acyl-carrier-protein] dehydratase (n-C14:0) (EC 4.2.1.59), encoded by 525318.3.peg.1361 or 525318.3.peg.1369.
- H+ + NADH + trans-Tetradec-2-enoyl-[acyl-carrier protein] → Myristoyl-ACP (n-C14:0ACP) + NAD+ in the cytoplasm. enoyl-[acyl-carrier-protein] reductase (NADH) (n-C14:0) (EC 1.3.1.9), encoded by 525318.3.peg.1373.
- H+ + Malonyl-[acyl-carrier protein] + Myristoyl-ACP (n-C14:0ACP) → 3-Oxohexadecanoyl-[acyl-carrier protein] + acyl carrier protein + CO2 in the cytoplasm. 3-oxoacyl-[acyl-carrier-protein] synthase (n-C16:0) (EC 2.3.1.41), encoded by 525318.3.peg.1363 and 525318.3.peg.1367.
- 3-Oxohexadecanoyl-[acyl-carrier protein] + H+ + NADPH ⇌ R-3-hydroxypalmitoyl-[acyl-carrier protein] + NADP+ in the cytoplasm. 3-oxoacyl-[acyl-carrier-protein] reductase (n-C16:0) (EC 1.1.1.100), encoded by 525318.3.peg.1366 or 525318.3.peg.1530 or 525318.3.peg.449 or 525318.3.peg.786.
- R-3-hydroxypalmitoyl-[acyl-carrier protein] → H2O + trans-Hexadec-2-enoyl-[acyl-carrier protein] in the cytoplasm. 3-hydroxyacyl-[acyl-carrier-protein] dehydratase (n-C16:0) (EC 4.2.1.59), encoded by 525318.3.peg.1361 or 525318.3.peg.1369.
- H+ + NADH + trans-Hexadec-2-enoyl-[acyl-carrier protein] → NAD+ + Palmitoyl-ACP (n-C16:0ACP) in the cytoplasm. enoyl-[acyl-carrier-protein] reductase (NADH) (n-C16:0) (EC 1.3.1.9), encoded by 525318.3.peg.1373.
- H+ + Malonyl-[acyl-carrier protein] + Palmitoyl-ACP (n-C16:0ACP) → 3-Oxooctadecanoyl-[acyl-carrier protein] + acyl carrier protein + CO2 in the cytoplasm. 3-oxoacyl-[acyl-carrier-protein] synthase (n-C18:0) (EC 2.3.1.41), encoded by 525318.3.peg.1363 and 525318.3.peg.1367.
- 3-Oxooctadecanoyl-[acyl-carrier protein] + H+ + NADPH ⇌ (R)-3-Hydroxyoctadecanoyl-[acyl-carrier protein] + NADP+ in the cytoplasm. 3-oxoacyl-[acyl-carrier-protein] reductase (n-C18:0) (EC 1.1.1.100), encoded by 525318.3.peg.1366 or 525318.3.peg.1530 or 525318.3.peg.449 or 525318.3.peg.786.
- (R)-3-Hydroxyoctadecanoyl-[acyl-carrier protein] → H2O + trans-octadec-2-enoyl-[acyl-carrier protein] in the cytoplasm. 3-hydroxyacyl-[acyl-carrier-protein] dehydratase (n-C18:0) (EC 4.2.1.59), encoded by 525318.3.peg.1361 or 525318.3.peg.1369.
- H+ + NADH + trans-octadec-2-enoyl-[acyl-carrier protein] → NAD+ + Octadecanoyl-ACP (n-C18:0ACP) in the cytoplasm. enoyl-[acyl-carrier-protein] reductase (NADH) (n-C18:0) (EC 1.3.1.9), encoded by 525318.3.peg.1373.

Genes: 525318.3.peg.1361, 525318.3.peg.1369, 525318.3.peg.1366, 525318.3.peg.1530, 525318.3.peg.449, 525318.3.peg.786, 525318.3.peg.1363, 525318.3.peg.1367, 525318.3.peg.1373, 525318.3.peg.843